Valine, leucine and isoleucine biosynthesis - Diaphorobacter sp. MNS-0
KEGG pathway dim00290
Organism: Diaphorobacter sp. MNS-0 (Prokaryotes > Bacteria > Betaproteobacteria > Diaphorobacter)
Derived from the reference map by orthology, which does not show that the pathway is active here.
Only part of this genome's gene assignments is listed here.
Class: Metabolism > Amino acid metabolism

[Valine/isoleucine biosynthesis, pyruvate => valine / 2-oxobutanoate => isoleucine (module M00019, complete in this genome)]
1. Pyruvate => (S)-2-Acetolactate. (S)-2-Acetolactate + CO2 <=> 2 Pyruvate (R00226, EC 2.2.1.6). Catalysed by acetolactate synthase I/III small subunit: ilvN (K2L43_10815).
2. (S)-2-Acetolactate <=> 3-Hydroxy-3-methyl-2-oxobutanoic acid (R05071, EC 1.1.1.86). Catalysed by ketol-acid reductoisomerase: ilvC (K2L43_10810).
3. 3-Hydroxy-3-methyl-2-oxobutanoic acid <=> (R)-2,3-Dihydroxy-3-methylbutanoate. (R)-2,3-Dihydroxy-3-methylbutanoate + NADP+ <=> 3-Hydroxy-3-methyl-2-oxobutanoic acid + NADPH + H+ (R04440, EC 1.1.1.86). Catalysed by ketol-acid reductoisomerase: ilvC.
  Alternative to steps 2-3: (S)-2-Acetolactate => (R)-2,3-Dihydroxy-3-methylbutanoate. (R)-2,3-Dihydroxy-3-methylbutanoate + NADP+ <=> (S)-2-Acetolactate + NADPH + H+ (R04439, EC 1.1.1.86). Catalysed by ketol-acid reductoisomerase: ilvC.
4. (R)-2,3-Dihydroxy-3-methylbutanoate => 3-Methyl-2-oxobutanoic acid. (R)-2,3-Dihydroxy-3-methylbutanoate <=> 3-Methyl-2-oxobutanoic acid + H2O (R04441, EC 4.2.1.9). Catalysed by dihydroxy-acid dehydratase: ilvD (K2L43_05490), ilvD (K2L43_05495).
5. 3-Methyl-2-oxobutanoic acid => L-Valine. Reaction R01214.
6. New starting compound: 2-Oxobutanoate => (S)-2-Aceto-2-hydroxybutanoate. Pyruvate + 2-Oxobutanoate <=> (S)-2-Aceto-2-hydroxybutanoate + CO2 (R08648, EC 2.2.1.6). Catalysed by acetolactate synthase I/III small subunit: ilvN.
7. (S)-2-Aceto-2-hydroxybutanoate <=> (R)-3-Hydroxy-3-methyl-2-oxopentanoate (R05069, EC 1.1.1.86). Catalysed by ketol-acid reductoisomerase: ilvC.
8. (R)-3-Hydroxy-3-methyl-2-oxopentanoate <=> (R)-2,3-Dihydroxy-3-methylpentanoate. (R)-2,3-Dihydroxy-3-methylpentanoate + NADP+ <=> (R)-3-Hydroxy-3-methyl-2-oxopentanoate + NADPH + H+ (R05068, EC 1.1.1.86). Catalysed by ketol-acid reductoisomerase: ilvC.
9. (R)-2,3-Dihydroxy-3-methylpentanoate => (S)-3-Methyl-2-oxopentanoic acid. (R)-2,3-Dihydroxy-3-methylpentanoate <=> (S)-3-Methyl-2-oxopentanoic acid + H2O (R05070, EC 4.2.1.9). Catalysed by dihydroxy-acid dehydratase: ilvD.
10. (S)-3-Methyl-2-oxopentanoic acid => L-Isoleucine. Reaction R02199.

[Leucine biosynthesis, 2-oxoisovalerate => 2-oxoisocaproate (module M00432, complete in this genome)]
1. 3-Methyl-2-oxobutanoic acid + Acetyl-CoA => alpha-Isopropylmalate. Reaction R01213.
2. alpha-Isopropylmalate <=> (2R,3S)-3-Isopropylmalate. alpha-Isopropylmalate <=> 2-Isopropylmaleate + H2O (R03968, EC 4.2.1.33). Catalysed by 3-isopropylmalate/(R)-2-methylmalate dehydratase large subunit: leuC (K2L43_13810); 3-isopropylmalate/(R)-2-methylmalate dehydratase small subunit: leuD (K2L43_13825). Then: (2R,3S)-3-Isopropylmalate <=> 2-Isopropylmaleate + H2O (R04001, EC 4.2.1.33). Catalysed by 3-isopropylmalate/(R)-2-methylmalate dehydratase large subunit: leuC; 3-isopropylmalate/(R)-2-methylmalate dehydratase small subunit: leuD.
3. (2R,3S)-3-Isopropylmalate => 4-Methyl-2-oxopentanoate. (2R,3S)-3-Isopropylmalate + NAD+ <=> (2S)-2-Isopropyl-3-oxosuccinate + NADH + H+ (R04426, EC 1.1.1.85). Catalysed by 3-isopropylmalate dehydrogenase: leuB (K2L43_13830). Then: 4-Methyl-2-oxopentanoate + CO2 <=> (2S)-2-Isopropyl-3-oxosuccinate (R01652). Non-enzymatic.

[Isoleucine biosynthesis, pyruvate => 2-oxobutanoate (module M00535, partly present)]
1. Pyruvate => (R)-2-Methylmalate. Reaction R07399.
2. (R)-2-Methylmalate => 2-Methylmaleate. (R)-2-Methylmalate <=> 2-Methylmaleate + H2O (R03896, EC 4.2.1.35). Catalysed by 3-isopropylmalate/(R)-2-methylmalate dehydratase large subunit: leuC; 3-isopropylmalate/(R)-2-methylmalate dehydratase small subunit: leuD.
3. 2-Methylmaleate => D-erythro-3-Methylmalate. 2-Methylmaleate + H2O <=> D-erythro-3-Methylmalate (R03898, EC 4.2.1.35). Catalysed by 3-isopropylmalate/(R)-2-methylmalate dehydratase large subunit: leuC; 3-isopropylmalate/(R)-2-methylmalate dehydratase small subunit: leuD.
4. D-erythro-3-Methylmalate => 2-Oxobutanoate. 2-Oxobutanoate + CO2 + NADH + H+ <=> D-erythro-3-Methylmalate + NAD+ (R00994, EC 1.1.1.85). Catalysed by 3-isopropylmalate dehydrogenase: leuB.

[Further reactions]
  L-Threonine => 2-Oxobutanoate. L-Threonine <=> 2-Oxobutanoate + Ammonia (R00996, EC 4.3.1.19). Catalysed by threonine dehydratase: K2L43_00515.

[Modules complete in this genome]
  Valine/isoleucine biosynthesis, pyruvate => valine / 2-oxobutanoate => isoleucine (M00019)
  Isoleucine biosynthesis, threonine => 2-oxobutanoate => isoleucine (M00570)
  Leucine biosynthesis, 2-oxoisovalerate => 2-oxoisocaproate (M00432)
